# Flagellar assembly - Pseudomonas solani PSBB082
KEGG pathway psob02040
Organism: Pseudomonas solani PSBB082 (Prokaryotes > Bacteria > other Gammaproteobacteria > Pseudomonas)
Derived from the reference map by orthology, which does not show that the pathway is active here.
Only part of this genome's gene assignments is listed here.
Class: Cellular Processes > Cell motility

[Genes]
* flgC (ACSC9U_14920): flagellar basal-body rod protein FlgC [K02388]
* flhA (ACSC9U_14675): flagellar biosynthesis protein FlhA [K02400]
* fliE (ACSC9U_14765): flagellar hook-basal body complex protein FliE [K02408]
* fliI (ACSC9U_14745): flagellum-specific ATP synthase [K02412; EC 7.4.2.8]
* fliM (ACSC9U_14710): flagellar motor switch protein FliM [K02416]
* fliP (ACSC9U_14695): flagellar biosynthesis protein FliP [K02419]
* tcyJ (ACSC9U_24280): L-cystine transport system substrate-binding protein [K02424]
* rpoD (ACSC9U_28675): RNA polymerase primary sigma factor [K03086]
